Pathway: Porphyrin metabolism - Sphingobium sp. RSMS
KEGG pathway sprs00860
Organism: Sphingobium sp. RSMS (Prokaryotes > Bacteria > Alphaproteobacteria > Sphingobium)
Genes are placed on KEGG's reference pathway by orthology. The organism may not use every step.
Only part of this genome's gene assignments is listed here.
Class: Metabolism > Metabolism of cofactors and vitamins

[Cobalamin biosynthesis, cobyrinate a,c-diamide => cobalamin (module M00122, complete in this genome)]
1) Cob(II)yrinate a,c diamide => Adenosyl cobyrinate a,c diamide. 2 ATP + 2 Cob(II)yrinate a,c diamide + [Reduced NADPH---hemoprotein reductase] <=> 2 Triphosphate + 2 Adenosyl cobyrinate a,c diamide + [Oxidized NADPH---hemoprotein reductase] (R12184, EC 2.5.1.17). Catalysed by cob(I)alamin adenosyltransferase: cobO (EGM87_19635).
2) Adenosyl cobyrinate a,c diamide => Adenosyl cobyrinate hexaamide. Reaction R05225.
3) Adenosyl cobyrinate hexaamide => Adenosyl cobinamide. ATP + Adenosyl cobyrinate hexaamide + (R)-1-Aminopropan-2-ol <=> ADP + Orthophosphate + Adenosyl cobinamide (R07302, EC 6.3.1.10). Catalysed by adenosylcobinamide-phosphate synthase: cbiB (EGM87_19530).
4) Adenosyl cobinamide => Adenosyl cobinamide phosphate. Adenosyl cobinamide + ATP <=> Adenosyl cobinamide phosphate + ADP (R05221, EC 2.7.1.156). Catalysed by adenosylcobinamide kinase / adenosylcobinamide-phosphate guanylyltransferase: cobU (EGM87_19535). Alternatively: Adenosyl cobinamide + GTP <=> Adenosyl cobinamide phosphate + GDP (R06558, EC 2.7.1.156). Catalysed by adenosylcobinamide kinase / adenosylcobinamide-phosphate guanylyltransferase: cobU.
Alternative to steps 3-4: Adenosyl cobyrinate hexaamide => Adenosyl cobinamide phosphate. Adenosyl cobyrinate hexaamide + D-1-Aminopropan-2-ol O-phosphate + ATP <=> Adenosyl cobinamide phosphate + ADP + Orthophosphate (R06529, EC 6.3.1.10). Catalysed by adenosylcobinamide-phosphate synthase: cbiB.
5) Adenosyl cobinamide phosphate => Adenosine-GDP-cobinamide. Adenosyl cobinamide phosphate + GTP <=> Adenosine-GDP-cobinamide + Diphosphate (R05222, EC 2.7.7.62). Catalysed by adenosylcobinamide kinase / adenosylcobinamide-phosphate guanylyltransferase: cobU.
6) New starting compound: Dimethylbenzimidazole => N1-(5-Phospho-alpha-D-ribosyl)-5,6-dimethylbenzimidazole. Nicotinate D-ribonucleotide + Dimethylbenzimidazole <=> Nicotinate + N1-(5-Phospho-alpha-D-ribosyl)-5,6-dimethylbenzimidazole + H+ (R04148, EC 2.4.2.21). Catalysed by nicotinate-nucleotide--dimethylbenzimidazole phosphoribosyltransferase: cobT (EGM87_19510).
7) N1-(5-Phospho-alpha-D-ribosyl)-5,6-dimethylbenzimidazole => alpha-Ribazole. Reaction R04594.
8) Adenosine-GDP-cobinamide + alpha-Ribazole => Cobamide coenzyme. Reaction R05223.

[Cobalamin biosynthesis, aerobic, uroporphyrinogen III => precorrin 2 => cobyrinate a,c-diamide (module M00925, partly present)]
1) Uroporphyrinogen III => Precorrin 2. 2 S-Adenosyl-L-methionine + Uroporphyrinogen III <=> 2 S-Adenosyl-L-homocysteine + Precorrin 2 (R03194, EC 2.1.1.107). Catalysed by uroporphyrin-III C-methyltransferase: cobA (EGM87_02250), cobA (EGM87_11085).
2) Precorrin 2 => Precorrin 3A. S-Adenosyl-L-methionine + Precorrin 2 <=> S-Adenosyl-L-homocysteine + Precorrin 3A + H+ (R03948, EC 2.1.1.130). Catalysed by precorrin-2/cobalt-factor-2 C20-methyltransferase: cobI (EGM87_19615).
3) Precorrin 3A => Precorrin 3B. Reaction R05217.
4) Precorrin 3B => Precorrin 4. S-Adenosyl-L-methionine + Precorrin 3B <=> S-Adenosyl-L-homocysteine + Precorrin 4 (R05180, EC 2.1.1.131). Catalysed by precorrin-3B C17-methyltransferase / cobalt-factor III methyltransferase: cobJ (EGM87_19610).
5) Precorrin 4 => Precorrin 5. S-Adenosyl-L-methionine + Precorrin 4 <=> S-Adenosyl-L-homocysteine + Precorrin 5 (R05181, EC 2.1.1.133). Catalysed by precorrin-4/cobalt-precorrin-4 C11-methyltransferase: cobM (EGM87_19590).
6) Precorrin 5 => Precorrin 6X. Precorrin 6X + Acetate + S-Adenosyl-L-homocysteine <=> Precorrin 5 + S-Adenosyl-L-methionine + H2O (R05219, EC 2.1.1.152). Catalysed by precorrin-6A synthase: cobF (EGM87_19580).
7) Precorrin 6X => Precorrin 6Y. Reaction R05150.
8) Precorrin 6Y => Precorrin 8X. 2 S-Adenosyl-L-methionine + Precorrin 6Y <=> 2 S-Adenosyl-L-homocysteine + Precorrin 8X + CO2 (R05149, EC 2.1.1.132). Catalysed by precorrin-6B C5,15-methyltransferase / cobalt-precorrin-6B C5,C15-methyltransferase: cbiE (EGM87_19600).
9) Precorrin 8X <=> Hydrogenobyrinate (R05177, EC 5.4.99.61). Catalysed by precorrin-8X/cobalt-precorrin-8 methylmutase: EGM87_19620.
10) Hydrogenobyrinate => Hydrogenobyrinate a,c diamide. Reaction R05224.
11) Hydrogenobyrinate a,c diamide => Cob(II)yrinate a,c diamide. Hydrogenobyrinate a,c diamide + Cobalt ion + ATP + H2O <=> Cob(II)yrinate a,c diamide + Orthophosphate + ADP + H+ (R05227, EC 6.6.1.2). Catalysed by cobaltochelatase CobN: cobN (EGM87_19640); cobaltochelatase CobS: cobS (EGM87_15105); cobaltochelatase CobT: cobT (EGM87_15120).

[Heme biosynthesis, plants and bacteria, glutamate => heme (module M00121, partly present)]
1) L-Glutamate => L-Glutamyl-tRNA(Glu). tRNA(Glu) + L-Glutamate + ATP <=> L-Glutamyl-tRNA(Glu) + Diphosphate + AMP (R05578, EC 6.1.1.17). Catalysed by glutamyl-tRNA synthetase: gltX (EGM87_01680), gltX (EGM87_15230).
2) L-Glutamyl-tRNA(Glu) => (S)-4-Amino-5-oxopentanoate. Reaction R04109.
3) (S)-4-Amino-5-oxopentanoate => 5-Aminolevulinate. Reaction R02272.
4) 5-Aminolevulinate => Porphobilinogen. 2 5-Aminolevulinate <=> Porphobilinogen + 2 H2O (R00036, EC 4.2.1.24). Catalysed by porphobilinogen synthase: hemB (EGM87_07645).
5) Porphobilinogen => Hydroxymethylbilane. 4 Porphobilinogen + H2O <=> Hydroxymethylbilane + 4 Ammonia (R00084, EC 2.5.1.61). Catalysed by hydroxymethylbilane synthase: hemC (EGM87_15250).
6) Hydroxymethylbilane => Uroporphyrinogen III. Reaction R03165.
7) Uroporphyrinogen III => Coproporphyrinogen III. Uroporphyrinogen III <=> Coproporphyrinogen III + 4 CO2 (R03197, EC 4.1.1.37). Catalysed by uroporphyrinogen decarboxylase: hemE (EGM87_14410).
8) Coproporphyrinogen III => Protoporphyrinogen IX. Coproporphyrinogen III + Oxygen <=> Protoporphyrinogen IX + 2 CO2 + 2 H2O (R03220, EC 1.3.3.3). Catalysed by coproporphyrinogen III oxidase: hemF (EGM87_12125). Alternatively: Coproporphyrinogen III + 2 S-Adenosyl-L-methionine <=> Protoporphyrinogen IX + 2 CO2 + 2 L-Methionine + 2 5'-Deoxyadenosine (R06895, EC 1.3.98.3). Catalysed by oxygen-independent coproporphyrinogen III oxidase: hemN (EGM87_18605).
9) Protoporphyrinogen IX => Protoporphyrin. Reaction R03222 or R09489 or R12605.
10) Protoporphyrin => Heme. Protoporphyrin + Fe2+ <=> Heme + 2 H+ (R00310, EC 4.98.1.1). Catalysed by protoporphyrin/coproporphyrin ferrochelatase: hemH (EGM87_00255).

[Further reactions]
Cobalt-sirohydrochlorin => Cobalt-factor III. Cobalt-sirohydrochlorin + S-Adenosyl-L-methionine <=> Cobalt-factor III + S-Adenosyl-L-homocysteine (R05808, EC 2.1.1.151). Catalysed by precorrin-2/cobalt-factor-2 C20-methyltransferase: cobI.
Cobalt-factor III => Cobalt-precorrin 4. S-Adenosyl-L-methionine + Cobalt-factor III + Reduced acceptor <=> S-Adenosyl-L-homocysteine + Cobalt-precorrin 4 + Acceptor (R11580, EC 2.1.1.272). Catalysed by precorrin-3B C17-methyltransferase / cobalt-factor III methyltransferase: cobJ.
Cobalt-precorrin 4 => Cobalt-precorrin 5A. Cobalt-precorrin 4 + S-Adenosyl-L-methionine <=> Cobalt-precorrin 5A + S-Adenosyl-L-homocysteine (R05810, EC 2.1.1.271). Catalysed by precorrin-4/cobalt-precorrin-4 C11-methyltransferase: cobM.
Cobalt-dihydro-precorrin 6 => Cobalt-precorrin 7. Cobalt-dihydro-precorrin 6 + S-Adenosyl-L-methionine <=> Cobalt-precorrin 7 + S-Adenosyl-L-homocysteine + CO2 (R07774, EC 2.1.1.196). Catalysed by precorrin-6B C5,15-methyltransferase / cobalt-precorrin-6B C5,C15-methyltransferase: cbiE.
Cobalt-precorrin 7 => Cobalt-precorrin 8. Cobalt-precorrin 7 + S-Adenosyl-L-methionine <=> Cobalt-precorrin 8 + S-Adenosyl-L-homocysteine (R07775, EC 2.1.1.289). Catalysed by precorrin-6B C5,15-methyltransferase / cobalt-precorrin-6B C5,C15-methyltransferase: cbiE.
Cobalt-precorrin 8 <=> Cobyrinate (R05814, EC 5.4.99.60). Catalysed by precorrin-8X/cobalt-precorrin-8 methylmutase: EGM87_19620.
Coproporphyrin III => Fe-coproporphyrin III. Fe-coproporphyrin III + 2 H+ <=> Coproporphyrin III + Fe2+ (R11329, EC 4.99.1.9). Catalysed by protoporphyrin/coproporphyrin ferrochelatase: hemH.
Glycine => 5-Aminolevulinate. Succinyl-CoA + Glycine <=> 5-Aminolevulinate + CoA + CO2 (R00830, EC 2.3.1.37). Catalysed by 5-aminolevulinate synthase: hemA (EGM87_06155).
Cob(I)yrinate a,c diamide => Adenosyl cobyrinate a,c diamide. Cob(I)yrinate a,c diamide + ATP <=> Adenosyl cobyrinate a,c diamide + Triphosphate (R05220, EC 2.5.1.17). Catalysed by cob(I)alamin adenosyltransferase: cobO.
Uroporphyrinogen I => Coproporphyrinogen I. Uroporphyrinogen I <=> Coproporphyrinogen I + 4 CO2 (R04972, EC 4.1.1.37). Catalysed by uroporphyrinogen decarboxylase: hemE.
Fe2+ => Fe3+. Oxygen + 4 Fe2+ + 4 H+ <=> 4 Fe3+ + 2 H2O (R00078, EC 1.16.3.1). Catalysed by bacterioferritin: bfr (EGM87_01565), bfr (EGM87_14675).
Cob(I)alamin => Cobamide coenzyme. ATP + Cob(I)alamin <=> Triphosphate + Cobamide coenzyme (R01492, EC 2.5.1.17). Catalysed by cob(I)alamin adenosyltransferase: cobO.
Cobinamide => Adenosyl cobinamide. ATP + Cobinamide <=> Triphosphate + Adenosyl cobinamide (R07268, EC 2.5.1.17). Catalysed by cob(I)alamin adenosyltransferase: cobO.

[Modules complete in this genome]
Cobalamin biosynthesis, cobyrinate a,c-diamide => cobalamin (M00122)
